Path2Models BMID000000142603: Tropane, piperidine and pyridine alkaloid biosynthesis
Organism: Cyanobium gracile (strain ATCC 27147 / PCC 6307)
2 reactions and 2 genes.
The model assigns no subsystems; reactions are grouped by the KEGG pathway of their KEGG reaction, so a group may be only a fragment of its pathway. Arrows are two-way because the pipeline did not curate directions.

1. L-Phenylalanine:2-oxoglutarate aminotransferase (MNXR32168_i), EC 2.6.1.1, 2.6.1.24, 2.6.1.42, 2.6.1.5, 2.6.1.57, 2.6.1.58, 2.6.1.60, 2.6.1.7, 2.6.1.9
   2-oxoglutarate + L-phenylalanine ⇌ keto-phenylpyruvate + L-glutamate  (intracellular)
   Genes: Cyagr_2830 or Cyagr_0685

2. L-phenylalanine:pyruvate aminotransferase (MNXR8072_i), EC 2.6.1.58
   pyruvate + L-phenylalanine ⇌ keto-phenylpyruvate + L-alanine zwitterion  (intracellular)
   Genes: Cyagr_0685 or Cyagr_2830